No description (dengxiao01/model_contorl): Purine metabolism
Organism: Archaeoglobus fulgidus DSM 4304
4 reactions and 4 genes.
The model file names no subsystems; reactions are grouped by the subsystem or pathway that their identifiers have in BiGG, VMH, KEGG or MetaCyc, so a group may be only a fragment of its pathway.

- a ribonucleoside + phosphate ⇌ a ribonucleoside 5'-phosphate + H2O in the generic compartment 1. mnxr115623 (EC 3.1.3.5), encoded by surE;AF_0942.
- adenosine 5'-phosphosulfate + ATP ⇌ 3'-phosphoadenylyl sulfate + H(+) + ADP in the generic compartment 1. mnxr190488 (EC 2.7.1.25), encoded by cysC;AF_0288.
- 5-amino-1-(5-phospho-beta-D-ribosyl)imidazole-4-carboxamide + formate + ATP ⇌ 5-formamido-1-(5-phospho-D-ribosyl)imidazole-4-carboxamide + ADP + phosphate in the generic compartment 1. mnxr190628 (EC 6.3.4.-, 6.3.4.23), encoded by purP;AF_0113.
- (2S)-2-[5-amino-1-(5-phospho-beta-D-ribosyl)imidazole-4-carboxamido]succinate + 2 H(+) + ADP + phosphate ⇌ L-aspartate + ATP + 5-amino-1-(5-phospho-D-ribosyl)imidazole-4-carboxylate in the generic compartment 1. mnxr192576 (EC 6.3.2.6), encoded by purC;AF_1272.

Genes: surE;AF_0942, cysC;AF_0288, purP;AF_0113, purC;AF_1272